One subsystem of iCyj826 (Fxe/biomodels), a genome-scale metabolic model of an organism or community that the file does not name: 15 reactions and 22 genes.
The model file names no subsystems; reactions are grouped by the subsystem or pathway that their identifiers have in BiGG, VMH, KEGG or MetaCyc, so a group may be only a fragment of its pathway.

1. D-Ribulose 1,5-bisphosphate carboxy-lyase (dimerizing), EC 4.1.1.39
   D-Ribulose 1,5-bisphosphate + O2 → 2 H+ + 3-Phosphoglycerate + 2-Phosphoglycolate  (carboxysome)
   Genes: (Cyan7822_2899) and (Cyan7822_2901)

2. 10-Formyltetrahydrofolate amidohydrolase, EC 3.5.1.10
   H2O + 10-Formyltetrahydrofolate → H+ + Formate + Tetrahydrofolate  (cytosol)
   Genes: Cyan7822_4425

3. Formate:NAD+ oxidoreductase, EC 1.2.1.2
   NAD + Formate → NADH + CO2  (cytosol)
   Genes: Cyan7822_4236

4. glycine synthase, EC 2.1.2.10
   NAD + Tetrahydrofolate + Glycine → NH3 + NADH + CO2 + 5-10-Methylenetetrahydrofolate  (cytosol)
   Genes: Cyan7822_1224 and Cyan7822_2085 and Cyan7822_1909 and (Cyan7822_3243 or Cyan7822_2665)

5. 4-Hydroxy-2-oxoglutarate glyoxylate-lyase, EC 4.1.3.16
   4-Hydroxy-2-oxoglutarate ⇌ Pyruvate + Glyoxalate  (cytosol)
   Genes: Cyan7822_4299

6. Isocitrate glyoxylate-lyase, EC 4.1.3.1
   Isocitrate ⇌ Succinate + Glyoxalate  (cytosol)
   Genes: Cyan7822_2461

7. glycolaldehyde:NAD+ oxidoreductase, EC 1.2.1.21
   H2O + NAD + Glycolaldehyde → NADH + 2 H+ + Glycolate  (cytosol)
   Genes: Cyan7822_5005

8. (S)-2-Hydroxy-acid:oxygen 2-oxidoreductase, EC 1.1.3.15
   O2 + Glycolate → H2O2 + Glyoxalate  (cytosol)
   Genes: Cyan7822_1442 and Cyan7822_1441 and Cyan7822_2482

9. Glycolate:NAD+ oxidoreductase, EC 1.1.3.15
   NAD + Glycolate → NADH + H+ + Glyoxalate  (cytosol)
   Genes: Cyan7822_1442 and Cyan7822_1441 and Cyan7822_2482

10. 2-Phosphoglycolate phosphohydrolase, EC 3.1.3.18
   H2O + 2-Phosphoglycolate → H+ + Phosphate + Glycolate  (cytosol)
   Genes: Cyan7822_4498

11. (R)-Glycerate:NAD+ oxidoreductase, EC 1.1.1.60
   NADH + H+ + Tartronate semialdehyde → NAD + Glycerate  (cytosol)
   Genes: Cyan7822_3289 or Cyan7822_1254

12. (R)-Glycerate:NADP+ oxidoreductase, EC 1.1.1.60
   H+ + NADPH + Tartronate semialdehyde → NADP + Glycerate  (cytosol)
   Genes: Cyan7822_3289 or Cyan7822_1254

13. L-Glutamate:ferredoxin oxidoreductase (transaminating), EC 1.4.7.1
   2-Oxoglutarate + 2 H+ + L-Glutamine + 2 Reduced ferredoxin → 2 L-Glutamate + 2 Oxidized ferredoxin  (cytosol)
   Genes: Cyan7822_4149

14. hydrogen-peroxide:hydrogen-peroxide oxidoreductase, EC 1.11.1.6
   2 H2O2 → 2 H2O + O2  (cytosol)
   Genes: (Cyan7822_1671) and (Cyan7822_4289)

15. (R)-3-Hydroxybutanoyl-CoA:NADP+ oxidoreductase, EC 1.1.1.36
   NADP + (R)-3-Hydroxybutanoyl-CoA ⇌ H+ + NADPH + Acetoacetyl-CoA  (cytosol)
   Genes: Cyan7822_1327

Subsystem: Glyoxylate and dicarboxylate metabolism